One subsystem of Oscillatoria-nigro-viridis (paromita98/RECONSTRUCTION-OF-GENOME-SCALE-METABOLIC-MODEL), a genome-scale metabolic model of an organism or community that the file does not name: 3 reactions.

- ATP + CoA + Succinate <-> Phosphate + ADP + Succinyl-CoA in the cytosol. Succinate:CoA ligase (ADP-forming) (EC 6.2.1.5), no gene assigned.
- H+ + ATP + CoA + Itaconate <-> Phosphate + ADP + Itaconyl-CoA in the cytosol. Itaconate:CoA ligase (ADP-forming) (EC 6.2.1.5), no gene assigned.
- 3-Hydroxypropanoyl-CoA <-> H2O + Acrylyl-CoA in the cytosol. 3-Hydroxypropionyl-CoA hydro-lyase (EC 4.2.1.116), no gene assigned.

Subsystem: adipate degradation